One subsystem of KBase model GCF_000590925.1, a genome-scale metabolic model of Roseicyclus elongatus DSM 19469: 18 reactions and 27 genes.
The model file names no subsystems; reactions are grouped by the subsystem or pathway that their identifiers have in BiGG, VMH, KEGG or MetaCyc, so a group may be only a fragment of its pathway.

reaction | equation | compartment | EC | gene rule | PMID
Propanoyl-CoA:carbon-dioxide ligase (ADP-forming) | ATP + Propionyl-CoA + H2CO3 ⇌ ADP + Phosphate + H+ + D-methylmalonyl-CoA | cytosol | 6.4.1.3 | ROSELON_RS01360 | -
Methylmalonyl-CoA epimerase | L-methylmalonyl-CoA ⇌ D-methylmalonyl-CoA | cytosol | 5.1.99.1 | ROSELON_RS01325 and ROSELON_RS00350 | -
(2S,3S)-3-hydroxy-2-methylbutanoyl-CoA:NAD+ oxidoreductase | NAD + 2-methyl-3-hydroxy-butyryl-CoA ⇌ NADH + H+ + 2-Methylacetoacetyl-CoA | cytosol | 1.1.1.178, 1.1.1.35 | ROSELON_RS14305 and ROSELON_RS16930 and ROSELON_RS00230 and ROSELON_RS12970 | -
acetyl-CoA:propanoyl-CoA 2-C-acetyltransferase | Acetyl-CoA + Propionyl-CoA ⇌ CoA + 2-Methylacetoacetyl-CoA | cytosol | 2.3.1.16, 2.3.1.9 | ROSELON_RS03885 and ROSELON_RS04665 and ROSELON_RS16915 | -
(S)-3-Hydroxy-3-methylglutaryl-CoA hydro-lyase (trans-3-methylglutaconyl-CoA-forming) | HMG-CoA ⇌ H2O + 3-Methylglutaconyl-CoA | cytosol | 4.2.1.18 | ROSELON_RS00925 | -
3-Methylcrotonoyl-CoA:carbon-dioxide ligase (ADP-forming) | ATP + H2CO3 + Dimethylacryloyl-CoA ⇌ ADP + Phosphate + H+ + 3-Methylglutaconyl-CoA | cytosol | 6.4.1.4 | ROSELON_RS00940 or ROSELON_RS00950 | -
L-Isoleucine:2-oxoglutarate aminotransferase | 2-Oxoglutarate + L-Isoleucine ⇌ L-Glutamate + 3MOP | cytosol | 2.6.1.42 | ROSELON_RS01900 and ROSELON_RS05675 and ROSELON_RS04280 | -
L-Valine:2-oxoglutarate aminotransferase | 2-Oxoglutarate + L-Valine ⇌ L-Glutamate + 3-Methyl-2-oxobutanoate | cytosol | 2.6.1.42, 2.6.1.6 | ROSELON_RS01900 and ROSELON_RS05675 and ROSELON_RS04280 | -
L-Leucine:2-oxoglutarate aminotransferase | 2-Oxoglutarate + L-Leucine ⇌ L-Glutamate + 4MOP | cytosol | 2.6.1.42, 2.6.1.6, 2.6.1.67 | ROSELON_RS01900 and ROSELON_RS05675 and ROSELON_RS04280 | -
L-leucine:NAD+ oxidoreductase(deaminating) | H2O + NAD + L-Leucine ⇌ NADH + NH3 + H+ + 4MOP | cytosol | 1.4.1.9 | ROSELON_RS08490 | -
L-Valine:NAD+ oxidoreductase(deaminating) | H2O + NAD + L-Valine ⇌ NADH + NH3 + H+ + 3-Methyl-2-oxobutanoate | cytosol | 1.4.1.-, 1.4.1.23, 1.4.1.9 | ROSELON_RS08490 | -
(S)-3-Hydroxyisobutyryl-CoA hydro-lyase | H2O + Methacrylyl-CoA ⇌ (S)-3-Hydroxyisobutyryl-CoA | cytosol | 4.2.1.17 | ROSELON_RS13935 and ROSELON_RS11115 and ROSELON_RS01470 and ROSELON_RS06100 and ROSELON_RS12720 | -
(S)-3-Hydroxyisobutyryl-CoA hydrolase | H2O + (S)-3-Hydroxyisobutyryl-CoA → CoA + H+ + 3-Hydroxyisobutyrate | cytosol | 3.1.2.4 | ROSELON_RS14525 | -
(2S,3S)-3-Hydroxy-2-methylbutanoyl-CoA hydro-liase | 2-methyl-3-hydroxy-butyryl-CoA ⇌ H2O + Tiglyl-CoA | cytosol | 4.2.1.17 | (ROSELON_RS13935 and ROSELON_RS11115 and ROSELON_RS01470 and ROSELON_RS06100 and ROSELON_RS12720) or ROSELON_RS16930 | -
Branched-chain acyl-CoA dehydrogenase | FADH2 + Tiglyl-CoA → FAD + H+ + 2-Methylbutyryl-CoA | cytosol | 1.3.99.12 | ROSELON_RS14520 | -
3-Methylbutanoyl-CoA:(acceptor) 2,3-oxidoreductase | FADH2 + Dimethylacryloyl-CoA → FAD + H+ + Isovaleryl-CoA | cytosol | 1.3.8.4, 1.3.99.10, 1.3.99.3 | ROSELON_RS00960 | -
L-Alanine:3-oxopropanoate aminotransferase | L-Alanine + 3-Oxo-2-methylpropanoate ⇌ Pyruvate + L-3-Amino-isobutyrate | cytosol | 2.6.1.18 | ROSELON_RS15770 | -
(R)-Methylmalonyl-CoA CoA-carbonylmutase | L-methylmalonyl-CoA ⇌ Succinyl-CoA | cytosol | 5.4.99.2 | ROSELON_RS01315 | -

Genes: ROSELON_RS14525, ROSELON_RS14520, ROSELON_RS01360, ROSELON_RS14305, ROSELON_RS16930, ROSELON_RS00230, ROSELON_RS12970, ROSELON_RS00925, ROSELON_RS01900, ROSELON_RS05675, ROSELON_RS04280, ROSELON_RS08490, ROSELON_RS13935, ROSELON_RS11115, ROSELON_RS01470, ROSELON_RS06100, ROSELON_RS12720, ROSELON_RS01325, ROSELON_RS00350, ROSELON_RS00960, ROSELON_RS15770, ROSELON_RS01315, ROSELON_RS00940, ROSELON_RS00950, ROSELON_RS03885, ROSELON_RS04665, ROSELON_RS16915

Subsystem: Valine, leucine and isoleucine degradation